One subsystem of Path2Models BMID000000140603, a genome-scale metabolic model of Synechococcus sp. (strain WH7803): 1 reaction and 2 genes.
The model assigns no subsystems; reactions are grouped by the KEGG pathway of their KEGG reaction, so a group may be only a fragment of its pathway. Arrows are two-way because the pipeline did not curate directions.

- 2-oxoglutarate + L-tyrosine zwitterion <-> 3-(4-hydroxyphenyl)pyruvate + L-glutamate in the intracellular. L-tyrosine:2-oxoglutarate aminotransferase (EC 2.6.1.1, 2.6.1.5, 2.6.1.57, 2.6.1.9), encoded by SynWH7803_1472 or SynWH7803_2331.

Genes: SynWH7803_1472, SynWH7803_2331

Subsystem: Novobiocin biosynthesis